One subsystem of Lactobacillus salivarius strain JCM 1230 (Tjmoutinho/Lactobacillus), a genome-scale metabolic model of Ligilactobacillus salivarius: 7 reactions and 4 genes.
The model file names no subsystems; reactions are grouped by the subsystem or pathway that their identifiers have in BiGG, VMH, KEGG or MetaCyc, so a group may be only a fragment of its pathway.

- ATP + L-Lysine + UDP-N-acetylmuramoyl-L-alanyl-D-glutamate <=> ADP + Phosphate + H+ + UDP-N-acetylmuramoyl-L-alanyl-D-glutamyl-L-lysine in the cytosol. UDP-N-acetylmuramoyl-L-alanyl-D-glutamate:L-lysine gamma-ligase (ADP-forming) (EC 6.3.2.7), encoded by 1624__SBML_DOT1SBML_DOT__peg_._159.
- H2O + Bactoprenyl diphosphate => Phosphate + 2 H+ + Undecaprenylphosphate in the cytosol. Undecaprenyl-diphosphate phosphohydrolase (EC 3.6.1.27), no gene assigned.
- Undecaprenylphosphate + UDPMurAc(oyl-L-Ala-D-gamma-Glu-L-Lys-D-Ala-D-Ala) <=> UMP + MurAc(oyl-L-Ala-D-gamma-Glu-L-Lys-D-Ala-D-Ala)-diphospho- undecaprenol in the cytosol. UDPMurAc(oyl-L-Ala-D-gamma-Glu-L-Lys-D-Ala-D-Ala):undecaprenyl-phosphate phospho-N-acetylmuramoyl-pentapeptide-transferase (EC 2.7.8.13), encoded by 1624__SBML_DOT1SBML_DOT__peg_._558.
- Undecaprenylphosphate + UDP-N-acetylmuramoyl-L-alanyl-D-glutamyl-6-carboxy-L-lysyl-D-alanyl- D-alanine <=> UMP + Undecaprenyl-diphospho-N-acetylmuramoyl-L-alanyl-D-glutamyl-meso-2-6-diaminopimeloyl-D-alanyl-D-alanine in the cytosol. UDP-N-acetylmuramoyl-L-alanyl-gamma-D-glutamyl-meso-2,6-diaminopimeloyl-D-alanyl-D-alanine:undecaprenyl-phosphate phospho-N-acetylmuramoyl-pentapeptide-transferase (EC 2.7.8.13), encoded by 1624__SBML_DOT1SBML_DOT__peg_._558.
- UDP-N-acetylglucosamine + Undecaprenyl-diphospho-N-acetylmuramoyl-L-alanyl-D-glutamyl-meso-2-6-diaminopimeloyl-D-alanyl-D-alanine <=> UDP + Undecaprenyl-diphospho-N-acetylmuramoyl--N-acetylglucosamine-L-ala-D-glu-meso-2-6-diaminopimeloyl-D-ala-D-ala in the cytosol. UDP-N-acetyl-D-glucosamine:undecaprenyl-diphospho-N-acetylmuramoyl-L-alanyl-gamma-D-glutamyl-meso-2,6-diaminopimeloyl-D-alanyl-D-alanine 4-beta-N-acetylglucosaminlytransferase (EC 2.4.1.227), encoded by 1624__SBML_DOT1SBML_DOT__peg_._556.
- UDP-N-acetylglucosamine + MurAc(oyl-L-Ala-D-gamma-Glu-L-Lys-D-Ala-D-Ala)-diphospho- undecaprenol <=> UDP + Undecaprenyl-diphospho-N-acetylmuramoyl-(N-acetylglucosamine)-L-alanyl-gamma-D-glutamyl-L-lysyl-D-alanyl-D-alanine in the cytosol. UDP-N-acetyl-D-glucosamine:N-acetyl-alpha-D-muramyl(oyl-L-Ala-gamma-D-Glu-L-Lys-D-Ala-D-Ala)-diphosphoundecaprenol 4-beta-N-acetylglucosaminlytransferase (EC 2.4.1.227), encoded by 1624__SBML_DOT1SBML_DOT__peg_._556.
- ATP + NH3 + Undecaprenyl-diphospho-N-acetylmuramoyl-(N-acetylglucosamine)-L-alanyl-gamma-D-glutamyl-L-lysyl-D-alanyl-D-alanine => ADP + Phosphate + H+ + Undecaprenyl-diphospho-N-acetylmuramoyl-(N-acetylglucosamine)-L-alanyl-D-isoglutaminyl-L-lysyl-D-alanyl-D-alanine in the cytosol. Undecaprenyl-diphospho-N-acetylmuramoyl-(N-acetylglucosamine)-L-alanyl-gamma-D-glutamyl-L-lysyl-D-alanyl-D-alanine:ammonia ligase (ADP-forming) (EC 6.3.5.-), encoded by 1624__SBML_DOT1SBML_DOT__peg_._168.

Genes: 1624__SBML_DOT1SBML_DOT__peg_._556, 1624__SBML_DOT1SBML_DOT__peg_._558, 1624__SBML_DOT1SBML_DOT__peg_._159, 1624__SBML_DOT1SBML_DOT__peg_._168

Subsystem: Peptidoglycan biosynthesis